AGORA2 Enterococcus faecalis TR161: Glycerophospholipid metabolism (part 2 of 2)
Organism: Enterococcus faecalis TR161
155 reactions and 21 genes.

80. isotetradecanoyl-glycerol-3-phosphate O-acyltransferase, EC 2.3.1.15
   Glycerol 3-phosphate + H+ + fa1coa,Iso-C14:0 CoA Isotetradecanoyl-CoA → 1-isotetradecanoyl-sn-glycerol 3-phosphate (12-methyl-tridecanoyl, iso-C14) + CoA  (cytosol)
   Genes: WQ5_RS10405 and WQ5_RS17090
   MetaNetX MNXR28664

81. isotetradecanoyl-1-acylglycerol-3-phosphate O-acyltransferase, EC 2.3.1.51
   1-isotetradecanoyl-sn-glycerol 3-phosphate (12-methyl-tridecanoyl, iso-C14) + fa1coa,Iso-C14:0 CoA Isotetradecanoyl-CoA → CoA + H+ + 1,2-diisotetradecanoyl-sn-glycerol 3-phosphate (12-methyl-tridecanoyl, iso-C14)  (cytosol)
   Genes: WQ5_RS15145
   MetaNetX MNXR28673

82. isotetradecanoyl-phosphatidate cytidylyltransferase, EC 2.7.7.41
   CTP + H+ + 1,2-diisotetradecanoyl-sn-glycerol 3-phosphate (12-methyl-tridecanoyl, iso-C14) → CDP-1,2-diisotetradecanoylglycerol (12-methyl-tridecanoyl, iso-C14) + Diphosphate  (cytosol)
   Genes: WQ5_RS14235
   MetaNetX MNXR80503

83. isotetradecanoyl-CDPdiacylglycerolsn-glycerol-3-phosphate 3-phosphatidyltransferase, EC 2.7.8.5
   CDP-1,2-diisotetradecanoylglycerol (12-methyl-tridecanoyl, iso-C14) + Glycerol 3-phosphate → CMP + H+ + Phosphatidylglycerophosphate (12-methyltridecanoyl, iso-C14)  (cytosol)
   Genes: WQ5_RS17250
   MetaNetX MNXR28718

84. isopentadecanoyl-glycerol-3-phosphate O-acyltransferase, EC 2.3.1.15
   Glycerol 3-phosphate + H+ + fa3coa,Iso-C15:0 CoA Isopentadecanoyl-CoA → 1-isopentadecanoyl-sn-glycerol 3-phosphate (13-methyl-tetradecanoyl, iso-C15) + CoA  (cytosol)
   Genes: WQ5_RS17090 and WQ5_RS10405
   MetaNetX MNXR28665

85. isopentadecanoyl-1-acylglycerol-3-phosphate O-acyltransferase, EC 2.3.1.51
   1-isopentadecanoyl-sn-glycerol 3-phosphate (13-methyl-tetradecanoyl, iso-C15) + fa3coa,Iso-C15:0 CoA Isopentadecanoyl-CoA → CoA + H+ + 1,2-diisopentadecanoyl-sn-glycerol 3-phosphate (13-methyl-tetradecanoyl, iso-C15)  (cytosol)
   Genes: WQ5_RS15145
   MetaNetX MNXR28674

86. isopentadecanoyl-phosphatidate cytidylyltransferase, EC 2.7.7.41
   CTP + H+ + 1,2-diisopentadecanoyl-sn-glycerol 3-phosphate (13-methyl-tetradecanoyl, iso-C15) → CDP-1,2-diisopentadecanoylglycerol (13-methyl-tetradecanoyl, iso-C15) + Diphosphate  (cytosol)
   Genes: WQ5_RS14235
   MetaNetX MNXR80504

87. isopentadecanoyl-CDPdiacylglycerolsn-glycerol-3-phosphate 3-phosphatidyltransferase, EC 2.7.8.5
   CDP-1,2-diisopentadecanoylglycerol (13-methyl-tetradecanoyl, iso-C15) + Glycerol 3-phosphate → CMP + H+ + Phosphatidylglycerophosphate (13-methyltetradecanoyl, iso-C15)  (cytosol)
   Genes: WQ5_RS17250
   MetaNetX MNXR28719

88. isohexadecanoyl-glycerol-3-phosphate O-acyltransferase, EC 2.3.1.15
   Glycerol 3-phosphate + H+ + fa6coa,Iso-C16:0 CoA Isohexadecanoyl-CoA → 1-isohexadecanoyl-sn-glycerol 3-phosphate (14-methyl-pentadecanoyl, iso-C16) + CoA  (cytosol)
   Genes: WQ5_RS17090 and WQ5_RS10405
   MetaNetX MNXR28667

89. isohexadecanoyl-1-acylglycerol-3-phosphate O-acyltransferase, EC 2.3.1.51
   1-isohexadecanoyl-sn-glycerol 3-phosphate (14-methyl-pentadecanoyl, iso-C16) + fa6coa,Iso-C16:0 CoA Isohexadecanoyl-CoA → CoA + H+ + 1,2-diisohexadecanoyl-sn-glycerol 3-phosphate (14-methyl-pentadecanoyl, iso-C16)  (cytosol)
   Genes: WQ5_RS15145
   MetaNetX MNXR28676

90. isohexadecanoyl-phosphatidate cytidylyltransferase, EC 2.7.7.41
   CTP + H+ + 1,2-diisohexadecanoyl-sn-glycerol 3-phosphate (14-methyl-pentadecanoyl, iso-C16) → CDP-1,2-diisohexadecanoylglycerol (14-methyl-pentadecanoyl, iso-C16) + Diphosphate  (cytosol)
   Genes: WQ5_RS14235
   MetaNetX MNXR80506

91. isohexadecanoyl-CDPdiacylglycerolsn-glycerol-3-phosphate 3-phosphatidyltransferase, EC 2.7.8.5
   CDP-1,2-diisohexadecanoylglycerol (14-methyl-pentadecanoyl, iso-C16) + Glycerol 3-phosphate → CMP + H+ + Phosphatidylglycerophosphate (14-methylpentadecanoyl, iso-C16)  (cytosol)
   Genes: WQ5_RS17250
   MetaNetX MNXR28721

92. isoheptadecanoyl-glycerol-3-phosphate O-acyltransferase, EC 2.3.1.15
   Glycerol 3-phosphate + fa11coa, Iso-C17:0 CoA Isoheptadecanoyl-CoA → 1-isoheptadecanoyl-sn-glycerol 3-phosphate (15-methyl-hexadecanoyl, iso-C17) + CoA  (cytosol)
   Genes: WQ5_RS10405 and WQ5_RS17090
   MetaNetX MNXR28662

93. isoheptadecanoyl-1-acylglycerol-3-phosphate O-acyltransferase, EC 2.3.1.51
   1-isoheptadecanoyl-sn-glycerol 3-phosphate (15-methyl-hexadecanoyl, iso-C17) + fa11coa, Iso-C17:0 CoA Isoheptadecanoyl-CoA → CoA + 1,2-diisoheptadecanoyl-sn-glycerol 3-phosphate (15-methyl-hexadecanoyl, iso-C17)  (cytosol)
   Genes: WQ5_RS15145
   MetaNetX MNXR28672

94. isoheptadecanoyl-phosphatidate cytidylyltransferase, EC 2.7.7.41
   CTP + H+ + 1,2-diisoheptadecanoyl-sn-glycerol 3-phosphate (15-methyl-hexadecanoyl, iso-C17) → CDP-1,2-diisoheptadecanoylglycerol (15-methyl-hexadecanoyl, iso-C17) + Diphosphate  (cytosol)
   Genes: WQ5_RS14235
   MetaNetX MNXR80501

95. isoheptadecanoyl-CDPdiacylglycerolsn-glycerol-3-phosphate 3-phosphatidyltransferase, EC 2.7.8.5
   CDP-1,2-diisoheptadecanoylglycerol (15-methyl-hexadecanoyl, iso-C17) + Glycerol 3-phosphate → CMP + H+ + Phosphatidylglycerophosphate (15-methyl-hexadecanoyl, iso-C17)  (cytosol)
   Genes: WQ5_RS17250
   MetaNetX MNXR28716

96. isoheptadecanoyl-Phosphatidylglycerophosphate phosphohydrolase, EC 3.1.3.27
   H2O + Phosphatidylglycerophosphate (15-methyl-hexadecanoyl, iso-C17) → Phosphatidylglycerol (15-methyl-hexadecanoyl, iso-C17) + phosphate  (cytosol)
   MetaNetX MNXR28722

97. isoheptadecanoyl-CDPdiacylglycerol-serine O-phosphatidyltransferase, EC 2.7.8.8
   CDP-1,2-diisoheptadecanoylglycerol (15-methyl-hexadecanoyl, iso-C17) + L-serine → CMP + H+ + Phosphatidylserine (15-methyl-hexadecanoyl, iso-C17)  (cytosol)
   MetaNetX MNXR28683

98. isoheptadecanoyl-phosphatidylserine decarboxylase, EC 4.1.1.65
   H+ + Phosphatidylserine (15-methyl-hexadecanoyl, iso-C17) → CO2 + Phosphatidylethanolamine (15-methyl-hexadecanoyl, iso-C17)  (cytosol)
   MetaNetX MNXR28689

99. isoheptadecanoyl-phosphatidic acid phosphatase, EC 3.1.3.4
   H2O + 1,2-diisoheptadecanoyl-sn-glycerol 3-phosphate (15-methyl-hexadecanoyl, iso-C17) → 1,2-Diisoheptadecanoyl-sn-glycerol + phosphate  (cytosol)
   MetaNetX MNXR28695

100. isoheptadecanoyl-Diacylglycerol kinase, EC 2.7.1.107
   1,2-Diisoheptadecanoyl-sn-glycerol + ATP → ADP + H+ + 1,2-diisoheptadecanoyl-sn-glycerol 3-phosphate (15-methyl-hexadecanoyl, iso-C17)  (cytosol)
   Genes: WQ5_RS13845
   MetaNetX MNXR28710

101. glycerol-3-phosphate cytidylyltransferase, EC 2.7.7.39
   CTP + Glycerol 3-phosphate + H+ → CDPglycerol + Diphosphate  (cytosol)
   Genes: WQ5_RS08145
   MetaNetX MNXR99874

102. Glycerol-3-Phosphate Dehydrogenase (NAD), EC 1.1.1.94
   Glycerol 3-phosphate + NAD+ ⇌ Dihydroxyacetone phosphate + H+ + NADH  (cytosol)
   Genes: WQ5_RS10905
   MetaNetX MNXR2438

103. Alkaline Phosphatase, EC 3.1.3.1
   Dihydroxyacetone phosphate + H2O → glycerone + phosphate  (cytosol)
   Genes: WQ5_RS16425
   MetaNetX MNXR662

104. glycerol-3-phosphate dehydrogenase (NADP), EC 1.1.1.94
   Glycerol 3-phosphate + NADP+ → Dihydroxyacetone phosphate + H+ + NADPH  (cytosol)
   Genes: WQ5_RS10905
   Rhea 11099; KEGG R00844; MetaNetX MNXR99877

105. glycerol 3 phosphate oxidase, EC 1.1.3.21
   Glycerol 3-phosphate + O2 → Dihydroxyacetone phosphate + Hydrogen peroxide  (cytosol)
   Genes: WQ5_RS11750
   MetaNetX MNXR14674

106. Phosphatidylserine syntase (n-C18:0), EC 2.7.8.8
   CDP-1,2-dioctadecanoylglycerol + L-serine → CMP + H+ + phosphatidylserine (dioctadecanoyl, n-C18:0)  (cytosol)
   MetaNetX MNXR69817

107. Phosphatidylserine decarboxylase (n-C18:0), EC 4.1.1.65
   H+ + phosphatidylserine (dioctadecanoyl, n-C18:0) → CO2 + phosphatidylethanolamine (dioctadecanoyl, n-C18:0)  (cytosol)
   MetaNetX MNXR69806

108. diacylglycerol kinase (n-C12:0), EC 2.7.1.107
   1,2-Diacyl-sn-glycerol (didodecanoyl, n-C12:0) + ATP → ADP + H+ + 1,2-didodecanoyl-sn-glycerol 3-phosphate  (cytosol)
   Genes: WQ5_RS13845
   MetaNetX MNXR94179

109. diacylglycerol kinase (n-C14:0), EC 2.7.1.107
   1,2-Diacyl-sn-glycerol (ditetradecanoyl, n-C14:0) + ATP → ADP + H+ + 1,2-ditetradecanoyl-sn-glycerol 3-phosphate  (cytosol)
   Genes: WQ5_RS13845
   MetaNetX MNXR94180

110. diacylglycerol kinase (n-C14:1), EC 2.7.1.107
   1,2-Diacyl-sn-glycerol (ditetradec-7-enoyl, n-C14:1) + ATP → ADP + H+ + 1,2-ditetradec-7-enoyl-sn-glycerol 3-phosphate  (cytosol)
   Genes: WQ5_RS13845
   MetaNetX MNXR94181

111. diacylglycerol kinase (n-C16:0), EC 2.7.1.107
   1,2-Diacyl-sn-glycerol (dihexadecanoyl, n-C16:0) + ATP → ADP + H+ + 1,2-dihexadecanoyl-sn-glycerol 3-phosphate  (cytosol)
   Genes: WQ5_RS13845
   MetaNetX MNXR82117

112. diacylglycerol kinase (n-C16:1), EC 2.7.1.107
   1,2-Diacyl-sn-glycerol (dihexadec-9-enoyl, n-C16:1) + ATP → ADP + H+ + 1,2-dihexadec-9-enoyl-sn-glycerol 3-phosphate  (cytosol)
   Genes: WQ5_RS13845
   MetaNetX MNXR94182

113. diacylglycerol kinase (n-C18:1), EC 2.7.1.107
   1,2-Diacyl-sn-glycerol (dioctadec-11-enoyl, n-C18:1) + ATP → ADP + H+ + 1,2-dioctadec-11-enoyl-sn-glycerol 3-phosphate  (cytosol)
   Genes: WQ5_RS13845
   MetaNetX MNXR94184

114. Glycerophosphodiester Phosphodiesterase (Glycerophosphocholine), EC 3.1.4.2, 3.1.4.46
   sn-Glycero-3-phosphocholine + H2O → Choline + Glycerol 3-phosphate + H+  (cytosol)
   Genes: WQ5_RS11640 or WQ5_RS12915 or WQ5_RS06170
   Rhea 16064; KEGG R01030; MetaNetX MNXR100410

115. anteisopentadecanoyl-Diacylglycerol kinase, EC 2.7.1.107
   1,2-Dianteisopentadecanoyl-sn-glycerol + ATP → ADP + H+ + 1,2-dianteisopentadecanoyl-sn-glycerol 3-phosphate (12-methyl-tetradecanoyl, anteiso-C15)  (cytosol)
   Genes: WQ5_RS13845
   MetaNetX MNXR28714

116. isohexadecanoyl-Diacylglycerol kinase, EC 2.7.1.107
   1,2-Diisohexadecanoyl-sn-glycerol + ATP → ADP + H+ + 1,2-diisohexadecanoyl-sn-glycerol 3-phosphate (14-methyl-pentadecanoyl, iso-C16)  (cytosol)
   Genes: WQ5_RS13845
   MetaNetX MNXR28715

117. isopentadecanoyl-Diacylglycerol kinase, EC 2.7.1.107
   1,2-Diisopentadecanoyl-sn-glycerol + ATP → ADP + H+ + 1,2-diisopentadecanoyl-sn-glycerol 3-phosphate (13-methyl-tetradecanoyl, iso-C15)  (cytosol)
   Genes: WQ5_RS13845
   MetaNetX MNXR28713

118. isotetradecanoyl-Diacylglycerol kinase, EC 2.7.1.107
   1,2-Diisotetradecanoyl-sn-glycerol + ATP → ADP + H+ + 1,2-diisotetradecanoyl-sn-glycerol 3-phosphate (12-methyl-tridecanoyl, iso-C14)  (cytosol)
   Genes: WQ5_RS13845
   MetaNetX MNXR28712

119. Lysophospholipase L1 (2-acylglycerophosphoethanolamine, n-C12:0), EC 3.1.1.5
   1-Acyl-sn-glycero-3-phosphoethanolamine (n-C12:0) + H2O → laurate + sn-Glycero-3-phosphoethanolamine + H+  (cytosol)
   Genes: WQ5_RS04635
   MetaNetX MNXR94194

120. Glycerophosphodiester phosphodiesterase (Glycerophosphoethanolamine), EC 3.1.4.46
   sn-Glycero-3-phosphoethanolamine + H2O → Ethanolamine + Glycerol 3-phosphate + H+  (cytosol)
   Genes: WQ5_RS11640 or WQ5_RS12915 or WQ5_RS06170
   MetaNetX MNXR2803

121. Lysophospholipase L1 (2-acylglycerophosphoethanolamine, n-C14:0), EC 3.1.1.5
   1-Acyl-sn-glycero-3-phosphoethanolamine (n-C14:0) + H2O → sn-Glycero-3-phosphoethanolamine + H+ + tetradecanoate (n-C14:0)  (cytosol)
   Genes: WQ5_RS04635
   MetaNetX MNXR3277

122. Lysophospholipase L1 (2-acylglycerophosphoethanolamine, n-C14:1), EC 3.1.1.5
   1-Acyl-sn-glycero-3-phosphoethanolamine (n-C14:1) + H2O → sn-Glycero-3-phosphoethanolamine + H+ + tetradecenoate (n-C14:1)  (cytosol)
   Genes: WQ5_RS04635
   MetaNetX MNXR94195

123. Lysophospholipase L1 (2-acylglycerophosphoethanolamine, n-C16:0), EC 3.1.1.5
   1-Acyl-sn-glycero-3-phosphoethanolamine (n-C16:0) + H2O → sn-Glycero-3-phosphoethanolamine + H+ + Hexadecanoate (n-C16:0)  (cytosol)
   Genes: WQ5_RS04635
   MetaNetX MNXR3279

124. Lysophospholipase L1 (2-acylglycerophosphoethanolamine, n-C16:1), EC 3.1.1.5
   1-Acyl-sn-glycero-3-phosphoethanolamine (n-C16:1) + H2O → sn-Glycero-3-phosphoethanolamine + H+ + Hexadecenoate (n-C16:1)  (cytosol)
   Genes: WQ5_RS04635
   MetaNetX MNXR94196

125. Lysophospholipase L1 (2-acylglycerophosphoethanolamine, n-C18:0), EC 3.1.1.5
   1-Acyl-sn-glycero-3-phosphoethanolamine (n-C18:0) + H2O → sn-Glycero-3-phosphoethanolamine + H+ + octadecanoate (n-C18:0)  (cytosol)
   Genes: WQ5_RS04635
   MetaNetX MNXR80382

126. Lysophospholipase L1 (2-acylglycerophosphoethanolamine, n-C18:1), EC 3.1.1.5
   1-Acyl-sn-glycero-3-phosphoethanolamine (n-C18:1) + H2O → sn-Glycero-3-phosphoethanolamine + H+ + octadecenoate (n-C18:1)  (cytosol)
   Genes: WQ5_RS04635
   MetaNetX MNXR80383

127. Lysophospholipase L1 (2-acylglycerophosphoglycerol, n-C12:0), EC 3.1.1.5
   1-Acyl-sn-glycero-3-phosphoglycerol (n-C12:0) + H2O → laurate + Glycerophosphoglycerol + H+  (cytosol)
   Genes: WQ5_RS04635
   MetaNetX MNXR94197

128. Glycerophosphodiester phosphodiesterase (Glycerophosphoglycerol), EC 3.1.4.46
   Glycerophosphoglycerol + H2O → Glycerol 3-phosphate + Glycerol + H+  (cytosol)
   Genes: WQ5_RS11640 or WQ5_RS12915 or WQ5_RS06170
   MetaNetX MNXR69183

129. Lysophospholipase L1 (2-acylglycerophosphoglycerol, n-C14:0), EC 3.1.1.5
   1-Acyl-sn-glycero-3-phosphoglycerol (n-C14:0) + H2O → Glycerophosphoglycerol + H+ + tetradecanoate (n-C14:0)  (cytosol)
   Genes: WQ5_RS04635
   MetaNetX MNXR94198

130. Lysophospholipase L1 (2-acylglycerophosphoglycerol, n-C14:1), EC 3.1.1.5
   1-Acyl-sn-glycero-3-phosphoglycerol (n-C14:1) + H2O → Glycerophosphoglycerol + H+ + tetradecenoate (n-C14:1)  (cytosol)
   Genes: WQ5_RS04635
   MetaNetX MNXR94199

131. Lysophospholipase L1 (2-acylglycerophosphoglycerol, n-C16:0), EC 3.1.1.5
   1-Acyl-sn-glycero-3-phosphoglycerol (n-C16:0) + H2O → Glycerophosphoglycerol + H+ + Hexadecanoate (n-C16:0)  (cytosol)
   Genes: WQ5_RS04635
   MetaNetX MNXR94200

132. Lysophospholipase L1 (2-acylglycerophosphoglycerol, n-C16:1), EC 3.1.1.5
   1-Acyl-sn-glycero-3-phosphoglycerol (n-C16:1) + H2O → Glycerophosphoglycerol + H+ + Hexadecenoate (n-C16:1)  (cytosol)
   Genes: WQ5_RS04635
   MetaNetX MNXR94201

133. Lysophospholipase L1 (2-acylglycerophosphoglycerol, n-C18:0), EC 3.1.1.5
   1-Acyl-sn-glycero-3-phosphoglycerol (n-C18:0) + H2O → Glycerophosphoglycerol + H+ + octadecanoate (n-C18:0)  (cytosol)
   Genes: WQ5_RS04635
   MetaNetX MNXR94202

134. Lysophospholipase L1 (2-acylglycerophosphoglycerol, n-C18:1), EC 3.1.1.5
   1-Acyl-sn-glycero-3-phosphoglycerol (n-C18:1) + H2O → Glycerophosphoglycerol + H+ + octadecenoate (n-C18:1)  (cytosol)
   Genes: WQ5_RS04635
   MetaNetX MNXR69346

135. Lysophospholipase L2 (2-acylglycerophosphotidate, n-C12:0), EC 3.1.1.5
   2-dodecanoyl-sn-glycerol 3-phosphate + H2O → laurate + Glycerol 3-phosphate + 2 H+  (cytosol)
   Genes: WQ5_RS04635
   MetaNetX MNXR69347

136. Lysophospholipase L2 (2-acylglycerophosphotidate, n-C14:0), EC 3.1.1.5
   2-tetradecanoyl-sn-glycerol 3-phosphate + H2O → Glycerol 3-phosphate + 2 H+ + tetradecanoate (n-C14:0)  (cytosol)
   Genes: WQ5_RS04635
   MetaNetX MNXR69348

137. Lysophospholipase L2 (2-acylglycerophosphotidate, n-C14:1), EC 3.1.1.5
   2-tetradec-7-enoyl-sn-glycerol 3-phosphate + H2O → Glycerol 3-phosphate + 2 H+ + tetradecenoate (n-C14:1)  (cytosol)
   Genes: WQ5_RS04635
   MetaNetX MNXR69349

138. Lysophospholipase L2 (2-acylglycerophosphotidate, n-C16:0), EC 3.1.1.5
   2-hexadecanoyl-sn-glycerol 3-phosphate + H2O → Glycerol 3-phosphate + 2 H+ + Hexadecanoate (n-C16:0)  (cytosol)
   Genes: WQ5_RS04635
   MetaNetX MNXR83224

139. Lysophospholipase L2 (2-acylglycerophosphotidate, n-C16:1), EC 3.1.1.5
   2-hexadec-9-enoyl-sn-glycerol 3-phosphate + H2O → Glycerol 3-phosphate + 2 H+ + Hexadecenoate (n-C16:1)  (cytosol)
   Genes: WQ5_RS04635
   MetaNetX MNXR80385

140. Lysophospholipase L2 (2-acylglycerophosphotidate, n-C18:0), EC 3.1.1.5
   2-octadecanoyl-sn-glycerol 3-phosphate + H2O → Glycerol 3-phosphate + 2 H+ + octadecanoate (n-C18:0)  (cytosol)
   Genes: WQ5_RS04635
   MetaNetX MNXR83225

141. Lysophospholipase L2 (2-acylglycerophosphotidate, n-C18:1), EC 3.1.1.5
   2-octadec-11-enoyl-sn-glycerol 3-phosphate + H2O → Glycerol 3-phosphate + 2 H+ + octadecenoate (n-C18:1)  (cytosol)
   Genes: WQ5_RS04635
   MetaNetX MNXR69352

142. Lysophospholipase L2 (2-acylglycerophosphoethanolamine, n-C12:0), EC 3.1.1.5
   2-Acyl-sn-glycero-3-phosphoethanolamine (n-C12:0) + H2O → laurate + sn-Glycero-3-phosphoethanolamine + H+  (cytosol)
   Genes: WQ5_RS04635
   MetaNetX MNXR94217

143. Lysophospholipase L2 (2-acylglycerophosphoethanolamine, n-C14:0), EC 3.1.1.5
   2-Acyl-sn-glycero-3-phosphoethanolamine (n-C14:0) + H2O → sn-Glycero-3-phosphoethanolamine + H+ + tetradecanoate (n-C14:0)  (cytosol)
   Genes: WQ5_RS04635
   MetaNetX MNXR3312

144. Lysophospholipase L2 (2-acylglycerophosphoethanolamine, n-C14:1), EC 3.1.1.5
   2-Acyl-sn-glycero-3-phosphoethanolamine (n-C14:1) + H2O → sn-Glycero-3-phosphoethanolamine + H+ + tetradecenoate (n-C14:1)  (cytosol)
   Genes: WQ5_RS04635
   MetaNetX MNXR94218

145. Lysophospholipase L2 (2-acylglycerophosphoethanolamine, n-C16:0), EC 3.1.1.5
   2-Acyl-sn-glycero-3-phosphoethanolamine (n-C16:0) + H2O → sn-Glycero-3-phosphoethanolamine + H+ + Hexadecanoate (n-C16:0)  (cytosol)
   Genes: WQ5_RS04635
   MetaNetX MNXR69370

146. Lysophospholipase L2 (2-acylglycerophosphoethanolamine, n-C16:1), EC 3.1.1.5
   2-Acyl-sn-glycero-3-phosphoethanolamine (n-C16:1) + H2O → sn-Glycero-3-phosphoethanolamine + H+ + Hexadecenoate (n-C16:1)  (cytosol)
   Genes: WQ5_RS04635
   MetaNetX MNXR94219

147. Lysophospholipase L2 (2-acylglycerophosphoethanolamine, n-C18:0), EC 3.1.1.5
   2-Acyl-sn-glycero-3-phosphoethanolamine (n-C18:0) + H2O → sn-Glycero-3-phosphoethanolamine + H+ + octadecanoate (n-C18:0)  (cytosol)
   Genes: WQ5_RS04635
   MetaNetX MNXR69371

148. Lysophospholipase L2 (2-acylglycerophosphoethanolamine, n-C18:1), EC 3.1.1.5
   2-Acyl-sn-glycero-3-phosphoethanolamine (n-C18:1) + H2O → sn-Glycero-3-phosphoethanolamine + H+ + octadecenoate (n-C18:1)  (cytosol)
   Genes: WQ5_RS04635
   MetaNetX MNXR94220

149. Lysophospholipase L2 (2-acylglycerophosphoglycerol, n-C12:0), EC 3.1.1.5
   2-Acyl-sn-glycero-3-phosphoglycerol (n-C12:0) + H2O → laurate + Glycerophosphoglycerol + H+  (cytosol)
   Genes: WQ5_RS04635
   MetaNetX MNXR94221

150. Lysophospholipase L2 (2-acylglycerophosphoglycerol, n-C14:0), EC 3.1.1.5
   2-Acyl-sn-glycero-3-phosphoglycerol (n-C14:0) + H2O → Glycerophosphoglycerol + H+ + tetradecanoate (n-C14:0)  (cytosol)
   Genes: WQ5_RS04635
   MetaNetX MNXR94222

151. Lysophospholipase L2 (2-acylglycerophosphoglycerol, n-C14:1), EC 3.1.1.5
   2-Acyl-sn-glycero-3-phosphoglycerol (n-C14:1) + H2O → Glycerophosphoglycerol + H+ + tetradecenoate (n-C14:1)  (cytosol)
   Genes: WQ5_RS04635
   MetaNetX MNXR94223

152. Lysophospholipase L2 (2-acylglycerophosphoglycerol, n-C16:0), EC 3.1.1.5
   2-Acyl-sn-glycero-3-phosphoglycerol (n-C16:0) + H2O → Glycerophosphoglycerol + H+ + Hexadecanoate (n-C16:0)  (cytosol)
   Genes: WQ5_RS04635
   MetaNetX MNXR94224

153. Lysophospholipase L2 (2-acylglycerophosphoglycerol, n-C16:1), EC 3.1.1.5
   2-Acyl-sn-glycero-3-phosphoglycerol (n-C16:1) + H2O → Glycerophosphoglycerol + H+ + Hexadecenoate (n-C16:1)  (cytosol)
   Genes: WQ5_RS04635
   MetaNetX MNXR94225

154. Lysophospholipase L2 (2-acylglycerophosphoglycerol, n-C18:0), EC 3.1.1.5
   2-Acyl-sn-glycero-3-phosphoglycerol (n-C18:0) + H2O → Glycerophosphoglycerol + H+ + octadecanoate (n-C18:0)  (cytosol)
   Genes: WQ5_RS04635
   MetaNetX MNXR94226

155. Lysophospholipase L2 (2-acylglycerophosphoglycerol, n-C18:1), EC 3.1.1.5
   2-Acyl-sn-glycero-3-phosphoglycerol (n-C18:1) + H2O → Glycerophosphoglycerol + H+ + octadecenoate (n-C18:1)  (cytosol)
   Genes: WQ5_RS04635
   MetaNetX MNXR94227